D-Alanine metabolism in an organism or community that the file does not name
Subsystem of SR_LR_Cellulose (itsamit/BovineGut), a genome-scale metabolic model of an organism or community that the file does not name. It holds 4 reactions and 3 genes.
The model file names no subsystems; reactions are grouped by the subsystem or pathway that their identifiers have in BiGG, VMH, KEGG or MetaCyc, so a group may be only a fragment of its pathway.

reaction | equation | compartment | EC | gene rule | PMID
alanine racemase | L-Alanine <=> D-Alanine | c0sr | 5.1.1.1 | fig|6666666.1104745.peg.2656 or fig|6666666.1104745.peg.1977 | -
D-AlanineD-Alanine ligase (ADP-forming) | ATP + 2 D-Alanine => H+ + Phosphate + Ala-Ala + ADP | c0sr | 6.3.2.4 | unknown gene | -
alanine racemase | L-Alanine <=> D-Alanine | c0lr | 5.1.1.1 | fig|6666666.1104740.peg.1647 | -
D-AlanineD-Alanine ligase (ADP-forming) | 2 D-Alanine + ATP => Phosphate + ADP + Ala-Ala + H+ | c0lr | 6.3.2.4 | unknown gene | -